Sphingolipid metabolism - Legionella pneumophila Lens (serogroup 1)
KEGG pathway lpf00600
Organism: Legionella pneumophila Lens (serogroup 1) (Prokaryotes > Bacteria > other Gammaproteobacteria > Legionella)
Projected from a reference pathway through KEGG orthologs, so not all of it need apply to this organism.
Class: Metabolism > Lipid metabolism

[Reactions]
  Sphingosine 1-phosphate => Ethanolamine phosphate. Sphingosine 1-phosphate <=> Ethanolamine phosphate + Hexadecenal (R06516, EC 4.1.2.27). Catalysed by sphinganine-1-phosphate aldolase: lpl2102.
  Sphinganine 1-phosphate => Ethanolamine phosphate. Sphinganine 1-phosphate <=> Ethanolamine phosphate + Hexadecanal (R02464, EC 4.1.2.27). Catalysed by sphinganine-1-phosphate aldolase: lpl2102.

[Compounds on the reference map, across all species]
L-Serine; Palmitoyl-CoA; N-Acylsphingosine; Sphingosine; Ethanolamine phosphate; Sphingomyelin; Sphinganine; Sphinganine 1-phosphate; Glucosylceramide; Lactosylceramide; Psychosine; Galactosylceramide; 3-Dehydrosphinganine; Ceramide 1-phosphate; D-Glucosylsphingosine; Globoside; Lactosylceramide sulfate; Sphingosyl-phosphocholine; GM3; alpha-D-Galactosyl-(1->4)-beta-D-galactosyl-(1->4)-beta-D-glucosyl-(1<->1)-ceramide; N-Acetyl-D-galactosaminyl-(N-acetylneuraminyl)-D-galactosyl-D-glucosylceramide; D-Galactosyl-N-acetyl-D-galactosaminyl-(N-acetylneuraminyl)-D-galactosyl-D-glucosylceramide; Ceramide 2-aminoethylphosphonate; Ceramide phosphoethanolamine; Sphingosine 1-phosphate; Sulfatide; Digalactosylceramide; Digalactosylceramide sulfate; GM4; GA2; GA1; Dihydroceramide; Phytosphingosine; Phytoceramide; Gangliotriaosylceramide-II3 sulfate

[Related pathways]
  Glycine, serine and threonine metabolism
